Arnold2014_fum2_Cntl_Loopless_Cyclic_D0 (HAHerrmann/FluxSamplingCol0Fum2): export
Organism: Arabidopsis thaliana
89 reactions.

1. Export fatty acid precursor (Ex_MACP)
   Malonyl-acyl-carrier-protein -> Acyl-carrier protein + H+, proton  (chloroplast) Closed in the default model.

Boundary reactions, cytosol, leaves the system: O2, oxygen; Aspartate; Cysteine.

Boundary reactions, cytosol, closed by default: Alanine; Arginine; Asparagine; Glutamine; Glutamate; Glycine; Histidine; Isoleucine; Leucine; Lysine; Methionine; Phenylalanine; Proline; Serine; Threonine; Tryptophan; Tyrosine; Valine; Glucose; Fructose; Sucrose; Cellulose, 3 repeat units; Maltose; Trehalose.

Boundary reactions, chloroplast, closed by default: Alanine; Arginine; Asparagine; Aspartate; Cysteine; Glutamine; Glutamate; Glycine; Histidine; Isoleucine; Leucine; Lysine; Methionine; Phenylalanine; Proline; Serine; Threonine; Tryptophan; Tyrosine; Valine; Starch, X+3 glucose units.

Boundary reactions, mitochondrion, closed by default: Alanine; Arginine; Asparagine; Glutamine; Glutamate; Glycine; Histidine; Isoleucine; Leucine; Lysine; Methionine; Phenylalanine; Proline; Serine; Threonine; Tryptophan; Tyrosine; Valine.

Boundary reactions, peroxisome, closed by default: Alanine; Arginine; Asparagine; Aspartate; Cysteine; Glutamine; Glutamate; Glycine; Histidine; Isoleucine; Leucine; Lysine; Methionine; Phenylalanine; Proline; Serine; Threonine; Tryptophan; Tyrosine; Valine.

Boundary reactions, mitochondrion, leaves the system: Aspartate; Cysteine.